Purine metabolism in Listeria monocytogenes serotype 1/2a str. 04-5457
Subsystem of 1196181.4 (emmamglass/PATHGENN), a genome-scale metabolic model of Listeria monocytogenes serotype 1/2a str. 04-5457. It holds 74 reactions and 89 genes.
The model file names no subsystems; reactions are grouped by the subsystem or pathway that their identifiers have in BiGG, VMH, KEGG or MetaCyc, so a group may be only a fragment of its pathway.
The model names genes by KEGG entries, such as syf:Synpcc7942_2454. These are probably homologs, not this organism's own genes.

1. Diphosphate 5-Phospho-Alpha-D-Ribosyltransferase (rxn32386_c), EC 2.4.2.22, 2.4.2.7, 2.4.2.8
   Guanine + PRPP → GMP + PPi + H+  (cytosol)
   Genes: syf:Synpcc7942_2454 or lmo:lmo1524 or lmo:lmo0219 or lmn:LM5578_2086 or esg:EsVE80_15250

2. 5'-AMP nucleotidase (rxn30908_c), EC 3.1.3.5
   H2O + GMP ⇌ Guanosine + Phosphate  (cytosol)
   Genes: lmr:LMR479A_0138 or pbut:DTO10_09525 or pdh:B9T62_01610 or bih:BIP78_1623

3. Guanylate Kinase (rxn32176_c), EC 2.7.4.8
   ATP + H+ + GMP ⇌ ADP + GDP  (cytosol)
   Genes: lmn:LM5578_2029

4. 1-(5'-Phosphoribosyl)-5-Amino-4-Imidazolecarboxamide:Pyrophosphate Phosphoribosyltransferase (rxn03039_c), EC 2.4.2.7
   5-Amino-4-imidazolecarboxyamide + PRPP → AICAR + PPi + H+  (cytosol)
   Genes: syf:Synpcc7942_2454 or lmo:lmo1524

5. 6-N-(1,2-Dicarboxyethyl)Amp Amp-Lyase (rxn35698_c), EC 4.3.2.2
   SAICAR ⇌ Fumarate + AICAR  (cytosol)
   Genes: lmn:LM5578_1973

6. 6-N-(1,2-dicarboxyethyl)AMP AMP-lyase (rxn27708_c), EC 4.3.2.2
   Adenylosuccinate ⇌ AMP + Fumarate  (cytosol)
   Genes: lmn:LM5578_1973

7. 10-Formyltetrahydrofolate:5'-phosphoribosyl-5-amino-4- (rxn27692_c), EC 2.1.2.3
   10-Formyltetrahydrofolate + AICAR ⇌ FAICAR + Tetrahydrofolate  (cytosol)
   Genes: lmo:lmo1765

8. Phosphoribosylglycinamide Formyltransferase (rxn32750_c), EC 2.1.2.2
   10-Formyltetrahydrofolate + GAR ⇌ H+ + Tetrahydrofolate + N-Formyl-GAR  (cytosol)
   Genes: lmo:lmo1766

9. Phosphoribosylformylglycinamidine Synthase (rxn32174_c), EC 6.3.5.3
   N-Formyl-GAR + H2O + ATP + L-Glutamine → 5'-Phosphoribosylformylglycinamidine + ADP + Phosphate + L-Glutamate + H+  (cytosol)
   Genes: hco:LOKO_01542 or taci:TDSAC_1210 or tnr:Thena_1233

10. Phosphoribosylformylglycinamidine Cyclo-Ligase (rxn32851_c), EC 6.3.3.1
   ATP + 5'-Phosphoribosylformylglycinamidine ⇌ ADP + Phosphate + H+ + AIR  (cytosol)
   Genes: ruk:A4V00_16220 or clt:CM240_2724 or lmn:LM5578_1967

11. 5-Amino-1-(5-Phospho-D-Ribosyl)Imidazole:Carbon-Dioxide Ligase (Adp-Forming) (rxn05114_c), EC 6.3.4.18
   AIR + ATP + H2CO3 → 5-phosphoribosyl-5-carboxyaminoimidazole + ADP + Phosphate + 2 H+  (cytosol)
   Genes: lmo:lmo1774

12. IMP 1,2-hydrolase (decyclizing) (rxn30710_c), EC 2.1.2.3, 3.5.4.10
   FAICAR → H2O + IMP  (cytosol)
   Genes: lmo:lmo1765

13. 5'-AMP nucleotidase (rxn30907_c), EC 3.1.3.5, 3.1.3.99
   IMP + H2O ⇌ Inosine + Phosphate  (cytosol)
   Genes: lmr:LMR479A_0138 or pbut:DTO10_09525 or pdh:B9T62_01610 or bih:BIP78_1623

14. IMP dehydrogenase (rxn27944_c), EC 1.1.1.205
   H2O + NAD + IMP ⇌ NADH + H+ + XMP  (cytosol)
   Genes: lmo:lmo2758 or halp:DOS48_04445 or lmo:lmo0132 or mif:Metin_1180

15. Xanthosine 5'-Phosphate Phosphohydrolase (rxn33762_c), EC 3.1.3.5
   XMP + H2O → Xanthosine + Phosphate  (cytosol)
   Genes: lmr:LMR479A_0138 or pbut:DTO10_09525 or pdh:B9T62_01610 or bih:BIP78_1623

16. Gmp Synthetase (rxn27919_c), EC 6.3.4.1, 6.3.5.2
   ATP + NH3 + XMP → PPi + AMP + 3 H+ + GMP  (cytosol)
   Genes: lmn:LM5578_1179 or lpp:lpp2859

17. GMP synthase (rxn38134_c), EC 6.3.5.2
   H2O + ATP + L-Glutamine + XMP → PPi + AMP + L-Glutamate + 3 H+ + GMP  (cytosol)
   Genes: lmn:LM5578_1179 or lpp:lpp2859

18. ADENYLOSUCCINATE-SYNTHASE-RXN (rxn27686_c), EC 6.3.4.4
   GTP + L-Aspartate + IMP → Phosphate + GDP + 2 H+ + Adenylosuccinate  (cytosol)
   Genes: lmo:lmo0055

19. Adenylate Cyclase, Nucleus (rxn35429_c), EC 4.6.1.1
   ATP → cAMP + PPi + H+  (cytosol)
   Genes: mmic:RN08_1798 or aba:Acid345_2395 or puv:PUV_17270 or teh:GKE56_07695 or mlg:CWB41_11695 or bof:FQV39_14950 or cap:CLDAP_05270 or arp:NIES39_E02730 or apm:HIMB5_00008340 or lfs:HFV01_24045 or ter:Tery_3412

20. Adenosine 3',5'-Phosphate 5'-Nucleotidohydrolase, Nucleus (rxn35432_c), EC 3.1.4.17, 3.1.4.53
   H2O + cAMP → AMP + H+  (cytosol)
   Genes: fsy:FsymDg_3445 or halg:HUG10_17610 or nic:DSQ20_08145 or ccoh:SAMEA4530647_0482 or mmil:sm9_0626

21. Guanylate Cyclase, Nucleus (rxn35443_c), EC 4.6.1.1, 4.6.1.2
   GTP → cGMP + PPi + H+  (cytosol)
   Genes: mmic:RN08_1798 or aba:Acid345_2395 or puv:PUV_17270 or teh:GKE56_07695 or mlg:CWB41_11695 or bof:FQV39_14950 or cap:CLDAP_05270 or arp:NIES39_E02730 or apm:HIMB5_00008340 or lfs:HFV01_24045 or ter:Tery_3412

22. Gtp Diphosphokinase (rxn33193_c), EC 2.7.6.5
   ATP + GTP ⇌ Guanosine 5'-triphosphate,3'-diphosphate + AMP + 2 H+  (cytosol)
   Genes: lmo:lmo1523 or lmn:LM5578_0881 or lmo:lmo0967

23. Guanosine-5'-Triphosphate,3'-Diphosphate Pyrophosphatase (rxn33412_c), EC 3.6.1.11, 3.6.1.40
   H2O + Guanosine 5'-triphosphate,3'-diphosphate → Phosphate + H+ + Guanosine 3',5'-bis(diphosphate)  (cytosol)
   Genes: tav:G4V39_10830

24. Guanosine-3',5'-bis(diphosphate) 3'-pyrophosphohydrolase (rxn33062_c), EC 3.1.7.2
   Guanosine 3',5'-bis(diphosphate) + H2O → GDP + PPi  (cytosol)
   Genes: lmo:lmo1523 or bmd:BMD_2402

25. 3.6.4.9-RXN (rxn38233_c), EC 3.6.1.15, 3.6.1.3, 3.6.1.5
   H2O + ATP → ADP + Phosphate + H+  (cytosol)
   Genes: aaxa:NCTC10138_00241 or cmq:B840_02390 or mmet:MCMEM_1083 or saf:SULAZ_1426 or lmn:LM5578_2055 or aft:BBF96_01750 or crn:CAR_c19150 or gps:C427_1952

26. 5'-Nucleotidase (rxn31973_c), EC 3.1.3.5
   H2O + AMP → Adenosine + Phosphate  (cytosol)
   Genes: lmr:LMR479A_0138 or pbut:DTO10_09525 or pdh:B9T62_01610 or bih:BIP78_1623

27. Purine Nucleoside Phosphorylase (rxn30188_c), EC 2.4.2.1
   Phosphate + Adenosine ⇌ Adenine + Ribose 1-phosphate  (cytosol)
   Genes: lmn:LM5578_2154 or lmo:lmo1856

28. ADENPRIBOSYLTRAN-RXN (rxn38024_c), EC 2.4.2.7, 2.4.2.8
   PRPP + Adenine → PPi + AMP + H+  (cytosol)
   Genes: syf:Synpcc7942_2454 or lmo:lmo1524

29. Deoxyadenosine:orthophosphate ribosyltransferase (rxn01859_c), EC 2.4.2.1
   Adenine + deoxyribose-1-phosphate → Phosphate + Deoxyadenosine  (cytosol)
   Genes: lmn:LM5578_2154 or lmo:lmo1856

30. ATP:deoxyadenosine 5'-phosphotransferase (rxn01508_c), EC 2.7.1.76
   ATP + Deoxyadenosine ⇌ ADP + H+ + dAMP  (cytosol)
   Genes: ldl:LBU_1779

31. 2'-Deoxyadenosine 5'-monophosphate phosphohydrolase (rxn33474_c), EC 3.1.3.5
   dAMP + H2O → Deoxyadenosine + Phosphate  (cytosol)
   Genes: lmr:LMR479A_0138 or prq:CYG50_02685 or pbut:DTO10_09525 or pdh:B9T62_01610 or bih:BIP78_1623

32. Atp:Damp Phosphotransferase (rxn32473_c), EC 2.7.4.11, 2.7.4.3
   ATP + H+ + dAMP ⇌ ADP + dADP  (cytosol)
   Genes: lmo:lmo2611

33. Dadp Phosphotransferase (rxn31847_c), EC 2.7.4.6
   dADP + ATP ⇌ dATP + ADP  (cytosol)
   Genes: lmo:lmo1929

34. dATP:pyruvate 2-O-phosphotransferase (rxn35439_c), EC 2.7.1.40
   Phosphoenolpyruvate + H+ + dADP ⇌ Pyruvate + dATP  (cytosol)
   Genes: lmo:lmo1570

35. GTP:pyruvate 2-O-phosphotransferase (rxn35442_c), EC 2.7.1.40
   GDP + Phosphoenolpyruvate + H+ ⇌ Pyruvate + GTP  (cytosol)
   Genes: lmo:lmo1570

36. dATP:pyruvate O2-phosphotransferase (rxn35430_c), EC 2.7.1.40
   Phosphoenolpyruvate + H+ + dGDP ⇌ Pyruvate + dGTP  (cytosol)
   Genes: lmo:lmo1570

37. dGTP triphosphohydrolase (rxn01352_c), EC 3.1.5.1
   dGTP + H2O ⇌ Triphosphate + Deoxyguanosine + H+  (cytosol)
   Genes: lmo:lmo2657

38. Dgdp Phosphotransferase (rxn33383_c), EC 2.7.4.6
   dGDP + ATP ⇌ ADP + dGTP  (cytosol)
   Genes: lmo:lmo1929

39. 2'-Deoxyguanosine 5'-triphosphate diphosphohydrolase (rxn32974_c), EC 3.6.1.-, 3.6.1.19
   H2O + dGTP → PPi + 2 H+ + dGMP  (cytosol)
   Genes: ntr:B0W44_04475 or gct:GC56T3_0826 or lmn:LM5578_1312

40. 2'-Deoxyguanosine 5'-monophosphate phosphohydrolase (rxn32378_c), EC 3.1.3.5
   dGMP + H2O → Deoxyguanosine + Phosphate  (cytosol)
   Genes: lmr:LMR479A_0138 or prq:CYG50_02685 or pbut:DTO10_09525 or pdh:B9T62_01610 or bih:BIP78_1623

41. Dgmp Phosphotransferase (rxn32939_c), EC 2.7.4.12, 2.7.4.8
   ATP + H+ + dGMP ⇌ ADP + dGDP  (cytosol)
   Genes: lmn:LM5578_2029

42. 2'-Deoxyguanosine 5'-diphosphate:oxidized-thioredoxin (rxn30429_c), EC 1.17.4.1
   GDP + trdrd ⇌ H2O + dGDP + trdox  (cytosol)
   Genes: lmo:lmo2155 or naa:Nps_03390 or lmo:lmo2154

43. 2'-Deoxyadenosine 5'-diphosphate:oxidized-thioredoxin (rxn30428_c), EC 1.17.4.1
   ADP + trdrd ⇌ H2O + dADP + trdox  (cytosol)
   Genes: lmo:lmo2155 or naa:Nps_03390 or lmo:lmo2154

44. Adenine aminohydrolase (rxn00926_c), EC 3.5.4.2
   H2O + H+ + Adenine ⇌ NH3 + HYXN  (cytosol)
   Genes: lmn:LM5578_1942

45. Inosine:Phosphate Alpha-D-Ribosyltransferase (rxn01358_c), EC 2.4.2.1, 2.4.2.15
   HYXN + Ribose 1-phosphate → Phosphate + Inosine  (cytosol)
   Genes: lmn:LM5578_2154 or lmo:lmo1856

46. Deoxyinosine:orthophosphate ribosyltransferase (rxn01985_c), EC 2.4.2.1, 2.4.2.4
   HYXN + deoxyribose-1-phosphate → Deoxyinosine + Phosphate  (cytosol)
   Genes: lmn:LM5578_2154 or lmo:lmo1856

47. Hypoxanthine Phosphoribosyltransferase (rxn32969_c), EC 2.4.2.8
   PRPP + HYXN → PPi + H+ + IMP  (cytosol)
   Genes: lmo:lmo0219

48. Xanthosine:Orthophosphate Ribosyltransferase (rxn33382_c), EC 2.4.2.-, 2.4.2.1
   XAN + Ribose 1-phosphate → Phosphate + Xanthosine  (cytosol)
   Genes: lmn:LM5578_2154 or lmo:lmo1856

49. Purine Nucleoside Phosphorylase (rxn30189_c), EC 2.4.2.1, 2.4.2.15
   Guanine + Ribose 1-phosphate → Phosphate + Guanosine  (cytosol)
   Genes: lmn:LM5578_2154 or lmo:lmo1856

50. Deoxyguanosine:orthophosphate ribosyltransferase (rxn01446_c), EC 2.4.2.1, 2.4.2.4
   deoxyribose-1-phosphate + Guanine → Phosphate + Deoxyguanosine  (cytosol)
   Genes: lmn:LM5578_2154 or lmo:lmo1856

51. APS:ATP adenylyltransferase (rxn35431_c), EC 2.7.7.53
   APS + ATP → Sulfate + AppppA + H+  (cytosol)
   Genes: mmal:CKJ54_13250

52. Bis(5'-Nucleosyl)-Tetraphosphatase (Symmetrical) (rxn35438_c), EC 3.6.1.41
   H2O + AppppA ⇌ 2 ADP  (cytosol)
   Genes: asw:CVS48_18750

53. ADP:ATP adenylyltransferase (rxn35428_c), EC 2.7.7.53
   ATP + ADP → Phosphate + H+ + AppppA  (cytosol)
   Genes: mmal:CKJ54_13250

54. Glutamine Ribosylpyrophosphate 5-Phosphate Amidotransferase (rxn28100_c), EC 2.4.2.14
   H2O + L-Glutamine + PRPP → 5-Phosphoribosylamine + PPi + L-Glutamate + H+  (cytosol)
   Genes: lmn:LM5578_1968

55. Phosphoribosylglycinamide Synthetase (rxn27916_c), EC 6.3.4.13
   ATP + Glycine + 5-Phosphoribosylamine → ADP + Phosphate + H+ + GAR  (cytosol)
   Genes: lmn:LM5578_1964

56. ATP:IDP phosphotransferase (rxn33573_c), EC 2.7.4.6
   ATP + IDP ⇌ ADP + ITP  (cytosol)
   Genes: lmo:lmo1929

57. Inosine 5'-triphosphate pyrophosphohydrolase (rxn32148_c), EC 3.6.1.-, 3.6.1.19, 3.6.1.8
   H2O + ITP → PPi + 2 H+ + IMP  (cytosol)
   Genes: ntr:B0W44_04475 or gct:GC56T3_0826 or lmn:LM5578_1312

58. ATP:ADP phosphatransferase (rxn14393_c)
   →
   Genes: lmo:lmo1929 Closed in the default model.

59. Gdp Phosphotransferase (rxn33024_c), EC 2.7.4.6
   ATP + GDP ⇌ ADP + GTP  (cytosol)
   Genes: lmo:lmo1929

60. Atp:Didp Phosphotransferase (rxn02517_c), EC 2.7.4.6
   dIDP + ATP ⇌ dITP + ADP  (cytosol)
   Genes: lmo:lmo1929

61. 2'-Deoxyinosine-5'-triphosphate pyrophosphohydrolase (rxn02518_c), EC 3.6.1.-, 3.6.1.19
   H2O + dITP → dIMP + PPi + 2 H+  (cytosol)
   Genes: ntr:B0W44_04475 or gct:GC56T3_0826 or lmn:LM5578_1312

62. XTP pyrophosphohydrolase (rxn01962_c), EC 3.6.1.-, 3.6.1.19, 3.6.1.66
   XTP + H2O → PPi + 2 H+ + XMP  (cytosol)
   Genes: ntr:B0W44_04475 or gct:GC56T3_0826 or lmn:LM5578_1312

63. GTP diphosphohydrolase (diphosphate-forming) (rxn33568_c), EC 3.6.1.19, 3.6.1.8
   H2O + GTP → PPi + 2 H+ + GMP  (cytosol)
   Genes: ntr:B0W44_04475 or gct:GC56T3_0826 or lmn:LM5578_1312

64. Phosphoribosylaminoimidazole-Succinocarboxamide Synthetase (rxn37546_c), EC 6.3.2.6
   5'-Phosphoribosyl-4-carboxy-5-aminoimidazole + ATP + L-Aspartate → SAICAR + ADP + Phosphate + 2 H+  (cytosol)
   Genes: lmn:LM5578_1972

65. Xmp:Pyrophosphate Phosphoribosyltransferase (rxn33365_c), EC 2.4.2.22, 2.4.2.8
   PRPP + XAN → PPi + H+ + XMP  (cytosol)
   Genes: lmo:lmo0219 or lmn:LM5578_2086 or esg:EsVE80_15250

66. Sulfate Adenylyltransferase (rxn33490_c), EC 2.7.7.4
   PPi + APS → ATP + Sulfate  (cytosol)
   Genes: pmob:HG718_01310 or nio:NITINOP_1277 or bsk:BCA52141_I1379 or rpe:RPE_1761 or fer:FNB15_04195 or dvn:HQ394_03370

67. Adenylylsulfate Kinase (rxn27688_c), EC 2.7.1.25
   ATP + APS ⇌ ADP + 3-phosphoadenylylsulfate + H+  (cytosol)
   Genes: pmob:HG718_01310 or nio:NITINOP_1277 or bsk:BCA52141_I1379 or rpe:RPE_1761 or fer:FNB15_04195 or dvn:HQ394_03370

68. ATP:carbamate phosphotransferase (rxn37674_c), EC 2.7.2.2
   ADP + 2 H+ + Carbamoylphosphate → ATP + CO2 + NH3  (cytosol)
   Genes: lmo:lmo0039

69. Adp-Ribose Pyrophosphatase (rxn28560_c), EC 3.6.1.-, 3.6.1.13, 3.6.1.21
   ADPribose + H2O → AMP + 2 H+ + ribose-5-phosphate  (cytosol)
   Genes: masy:DPH57_01655 or lmo:lmo1965

70. 5-carboxyamino-1-(5-phospho-D-ribosyl)imidazole carboxymutase (rxn05115_c), EC 5.4.99.18
   5'-Phosphoribosyl-4-carboxy-5-aminoimidazole → H+ + 5-phosphoribosyl-5-carboxyaminoimidazole  (cytosol)
   Genes: lmo:lmo1775

71. Urate,Nadh:Oxygen Oxidoreductase (5-Hydroxyisourate Forming) (rxn16356_c), EC 1.14.13.113
   Urate + NADH + O2 + H+ → 5-Hydroxyisourate + H2O + NAD  (cytosol)
   Genes: kgy:EHF36_08190

72. Bis(5'-Adenosyl)-Triphosphatase (rxn35437_c), EC 3.6.1.29
   ApppA + H2O → ADP + AMP + H+  (cytosol)
   Genes: kdi:Krodi_0287

73. Adenylokinase (rxn27685_c), EC 2.7.4.3
   ATP + AMP + H+ ⇌ 2 ADP  (cytosol)
   Genes: lmo:lmo2611

74. Allantoate deiminase (rxn33359_c), EC 3.5.3.9
   Allantoate + H2O + 2 H+ ⇌ Ureidoglycine + CO2 + NH3  (cytosol)
   Genes: lmo:lmo0537

Genes: syf:Synpcc7942_2454, lmo:lmo1524, lmo:lmo0219, lmn:LM5578_2086, esg:EsVE80_15250, mmic:RN08_1798, aba:Acid345_2395, puv:PUV_17270, teh:GKE56_07695, mlg:CWB41_11695, bof:FQV39_14950, cap:CLDAP_05270, arp:NIES39_E02730, apm:HIMB5_00008340, lfs:HFV01_24045, ter:Tery_3412, lmo:lmo1774, lmo:lmo1523, bmd:BMD_2402, lmn:LM5578_0881, lmo:lmo0967, aaxa:NCTC10138_00241, cmq:B840_02390, mmet:MCMEM_1083, saf:SULAZ_1426, lmn:LM5578_2055, aft:BBF96_01750, crn:CAR_c19150, gps:C427_1952, lmr:LMR479A_0138, pbut:DTO10_09525, pdh:B9T62_01610, bih:BIP78_1623, prq:CYG50_02685, fsy:FsymDg_3445, halg:HUG10_17610, nic:DSQ20_08145, ccoh:SAMEA4530647_0482, mmil:sm9_0626, lmn:LM5578_2154, lmo:lmo1856, lmo:lmo2657, lmo:lmo2758, halp:DOS48_04445, lmo:lmo0132, mif:Metin_1180, mmal:CKJ54_13250, lmn:LM5578_1968, lmo:lmo1929, ntr:B0W44_04475, gct:GC56T3_0826, lmn:LM5578_1312, lmn:LM5578_1972, hco:LOKO_01542, taci:TDSAC_1210, tnr:Thena_1233, lmn:LM5578_1973, ruk:A4V00_16220, clt:CM240_2724, lmn:LM5578_1967, lmo:lmo2155, naa:Nps_03390, lmo:lmo2154, lmn:LM5578_1179, lpp:lpp2859, lmo:lmo1765, ldl:LBU_1779, pmob:HG718_01310, nio:NITINOP_1277, bsk:BCA52141_I1379, rpe:RPE_1761, fer:FNB15_04195, dvn:HQ394_03370, lmo:lmo1766, tav:G4V39_10830, lmo:lmo0039, masy:DPH57_01655, lmo:lmo1965, lmn:LM5578_2029, lmo:lmo1775, lmo:lmo1570, lmn:LM5578_1964, kgy:EHF36_08190, lmo:lmo0055, asw:CVS48_18750, kdi:Krodi_0287, lmo:lmo2611, lmn:LM5578_1942, lmo:lmo0537